Cardiolipin Biosynthesis CL(8:0/17:0/i-21:0/a-25:0) (SMP0664698)

Organism: Rattus norvegicus
Category: Metabolite Pathway / Metabolic
Propagated by homology from SMP0224188

Summary
Cardiolipin (CL) is an important component of the inner mitochondrial membrane where it constitutes about 20% of the total lipid composition. It is essential for the optimal function of numerous enzymes that are involved in mitochondrial energy metabolism (Wikipedia). Cardiolipin biosynthesis occurs mainly in the mitochondria, but there also exists an alternative synthesis route for CDP-diacylglycerol that takes place in the endoplasmic reticulum. This second route may supplement this pathway. All membrane-localized enzymes are coloured dark green in the image. First, dihydroxyacetone phosphate (or glycerone phosphate) from glycolysis is used by the cytosolic enzyme glycerol-3-phosphate dehydrogenase [NAD(+)] to synthesize sn-glycerol 3-phosphate. Second, the mitochondrial outer membrane enzyme glycerol-3-phosphate acyltransferase esterifies an acyl-group to the sn-1 position of sn-glycerol 3-phosphate to form 1-acyl-sn-glycerol 3-phosphate (lysophosphatidic acid or LPA). Third, the enzyme 1-acyl-sn-glycerol-3-phosphate acyltransferase converts LPA into phosphatidic acid (PA or 1,2-diacyl-sn-glycerol 3-phosphate) by esterifying an acyl-group to the sn-2 position of the glycerol backbone. PA is then transferred to the inner mitochondrial membrane to continue cardiolipin synthesis. Fourth, magnesium-dependent phosphatidate cytidylyltransferase catalyzes the conversion of PA into CDP-diacylglycerol. Fifth, CDP-diacylglycerol--glycerol-3-phosphate 3-phosphatidyltransferase synthesizes phosphatidylglycerophosphate (PGP). Sixth, phosphatidylglycerophosphatase and protein-tyrosine phosphatase dephosphorylates PGP to form phosphatidylglycerol (PG). Last, cardiolipin synthase catalyzes the synthesis of cardiolipin by transferring a phosphatidyl group from a second CDP-diacylglycerol to PG. It requires a divalent metal cation cofactor.

References
PMID 15057822, PMID 22673903, PMID 15489334, PMID 15632090